A KEGG organism pathway
Organism: Rhodococcus aetherivorans PSBB011
Genes are placed on KEGG's reference pathway by orthology. The organism may not use every step.
Only part of this genome's gene assignments is listed here.

## Reactions
6-(Hydroxymethyl)-7,8-dihydropterin => Dihydropteroate. 6-(Hydroxymethyl)-7,8-dihydropterin + 4-Aminobenzoate <=> Dihydropteroate + H2O (R03066, EC 2.5.1.15). Catalysed by dihydropteroate synthase: folP (JQ505_27865).
6-Hydroxymethyl-7,8-dihydropterin diphosphate => Dihydropteroate. 6-Hydroxymethyl-7,8-dihydropterin diphosphate + 4-Aminobenzoate <=> Diphosphate + Dihydropteroate (R03067, EC 2.5.1.15). Catalysed by dihydropteroate synthase: folP.

Name of this pathway: Folate biosynthesis - Rhodococcus aetherivorans PSBB011
KEGG pathway raet00790
Class: Metabolism > Metabolism of cofactors and vitamins
